Gut microbiome atlas model msp_0736c: Pantothenate and CoA biosynthesis
Organism: Bacteroides sp. An322 & UBA1451 (metagenomic species pangenome msp_0736c)
13 reactions.
The model file names no subsystems; reactions are grouped by the subsystem or pathway that their identifiers have in BiGG, VMH, KEGG or MetaCyc, so a group may be only a fragment of its pathway.

- 2 Pyruvate + H+ => CO2 + ALCTT in the cytosol. 2-Acetolactate pyruvate-lyase (carboxylating) (EC 2.2.1.6, 4.1.3.18), no gene assigned.
- NADPH + H+ + ALCTT => NADP + 2,3-Dihydroxy-isovalerate in the cytosol. 2,3-Dihydroxy-3-methylbutanoate:NADP+ oxidoreductase (isomerizing) (EC 1.1.1.86), no gene assigned.
- H2O + 3-Methyl-2-oxobutanoate + 5-10-Methylenetetrahydrofolate <=> Tetrahydrofolate + 2-Dehydropantoate in the cytosol. 5,10-Methylenetetrahydrofolate:3-methyl-2-oxobutanoate (EC 2.1.2.11), no gene assigned.
- NADPH + H+ + 2-Dehydropantoate => NADP + Pantoate in the cytosol. (R)-Pantoate:NADP+ 2-oxidoreductase (EC 1.1.1.169), no gene assigned.
- ATP + Pantetheine => ADP + Phosphopantetheine in the cytosol. ATP:pantothenate 4'-phosphotransferase (EC 2.7.1.33, 2.7.1.34), no gene assigned.
- ATP + Phosphopantetheine <=> PPi + Dephospho-CoA in the cytosol. ATP:pantetheine-4'-phosphate adenylyltransferase (EC 2.7.7.3), no gene assigned.
- ATP + Dephospho-CoA => ADP + CoA in the cytosol. ATP:dephospho-CoA 3'-phosphotransferase (EC 2.7.1.24), no gene assigned.
- H2O + Dephospho-CoA => AMP + Phosphopantetheine in the cytosol. Dephospho-CoA nucleotidohydrolase (EC 3.6.1.9), no gene assigned.
- ATP + N-Pantothenoylcysteine <=> ADP + (R)-4'-Phosphopantothenoyl-L-cysteine in the cytosol. ATP:pantothenate 4'-phosphotransferase (EC 2.7.1.33), no gene assigned.
- H+ + (R)-4'-Phosphopantothenoyl-L-cysteine => CO2 + Phosphopantetheine in the cytosol. N-[(R)-4'-Phosphopantothenoyl]-L-cysteine carboxy-lyase (EC 4.1.1.36), no gene assigned.
- CoA + apo-ACP => Adenosine 3-5-bisphosphate + ACP in the cytosol. CoA:apo-[acyl-carrier-protein] pantetheinephosphotransferase (EC 2.7.8.7), no gene assigned.
- ATP + PAN => ADP + 4-phosphopantothenate in the cytosol. ATP:pantothenate 4'-phosphotransferase (EC 2.7.1.33), no gene assigned.
- CTP + L-Cysteine + 4-phosphopantothenate => PPi + CMP + (R)-4'-Phosphopantothenoyl-L-cysteine in the cytosol. phosphopantothenate-cysteine ligase (EC 6.3.2.5), no gene assigned.